AGORA2 Staphylococcus epidermidis NIHLM018: Fatty acid biosynthesis
Organism: Staphylococcus epidermidis NIHLM018
3 reactions and 3 genes.

- 3-Hydroxy-OPC4-CoA + NAD+ ⇌ 3-Oxo-OPC4-CoA + H+ + NADH in the cytosol. 3-Hydroxy-OPC4-CoA :NAD+ Oxidoreductase, encoded by HMPREF9979_RS05410 or HMPREF9979_RS07835 or EQW00_RS03020.
- 3-Hydroxy-OPC6-CoA + NAD+ ⇌ 3-Oxo-OPC6-CoA + H+ + NADH in the cytosol. 3-Hydroxy-OPC6-CoA:NAD+ Oxidoreductase, encoded by HMPREF9979_RS07835 or EQW00_RS03020 or HMPREF9979_RS05410.
- 3-Hydroxy-OPC8-CoA + NAD+ ⇌ 3-Oxo-OPC8-CoA + H+ + NADH in the cytosol. 3-Hydroxy-OPC8-CoA:NAD+ Oxidoreductase, encoded by HMPREF9979_RS05410 or EQW00_RS03020 or HMPREF9979_RS07835.

Genes: HMPREF9979_RS05410, HMPREF9979_RS07835, EQW00_RS03020